Pathway: Folate biosynthesis - Staphylococcus aureus subsp. aureus JKD6008 (MRSA/VISA)
KEGG pathway suk00790
Organism: Staphylococcus aureus subsp. aureus JKD6008 (MRSA/VISA) (Prokaryotes > Bacteria > Bacilli > Staphylococcus)
Projected from a reference pathway through KEGG orthologs, so not all of it need apply to this organism.
Class: Metabolism > Metabolism of cofactors and vitamins

[Tetrahydrofolate biosynthesis, GTP => THF (module M00126, complete in this genome)]
1) GTP => Formamidopyrimidine nucleoside triphosphate. GTP + H2O <=> Formamidopyrimidine nucleoside triphosphate (R00428, EC 3.5.4.16). Catalysed by GTP cyclohydrolase IB: SAA6008_00574.
2) Formamidopyrimidine nucleoside triphosphate => 2,5-Diaminopyrimidine nucleoside triphosphate. Formamidopyrimidine nucleoside triphosphate + H2O <=> 2,5-Diaminopyrimidine nucleoside triphosphate + Formate (R05046, EC 3.5.4.16). Catalysed by GTP cyclohydrolase IB: SAA6008_00574.
3) 2,5-Diaminopyrimidine nucleoside triphosphate <=> 2,5-Diamino-6-(5'-triphosphoryl-3',4'-trihydroxy-2'-oxopentyl)-amino-4-oxopyrimidine (R05048, EC 3.5.4.16). Catalysed by GTP cyclohydrolase IB: SAA6008_00574.
4) 2,5-Diamino-6-(5'-triphosphoryl-3',4'-trihydroxy-2'-oxopentyl)-amino-4-oxopyrimidine => 7,8-Dihydroneopterin 3'-triphosphate. 7,8-Dihydroneopterin 3'-triphosphate + H2O <=> 2,5-Diamino-6-(5'-triphosphoryl-3',4'-trihydroxy-2'-oxopentyl)-amino-4-oxopyrimidine (R04639, EC 3.5.4.16). Catalysed by GTP cyclohydrolase IB: SAA6008_00574.
5) 7,8-Dihydroneopterin 3'-triphosphate => Dihydroneopterin phosphate. Reaction R04638. No gene is listed for this step.
6) Dihydroneopterin phosphate => 7,8-Dihydroneopterin. Reaction R04621. No gene is listed for this step.
- Alternative to steps 5-6: 7,8-Dihydroneopterin 3'-triphosphate => 7,8-Dihydroneopterin. 7,8-Dihydroneopterin 3'-triphosphate + 3 H2O <=> 7,8-Dihydroneopterin + 3 Orthophosphate (R04620, EC 3.1.3.1). Catalysed by alkaline phosphatase: phoA (SAA6008_02686).
7) 7,8-Dihydroneopterin => 6-(Hydroxymethyl)-7,8-dihydropterin. 7,8-Dihydroneopterin <=> Glycolaldehyde + 6-(Hydroxymethyl)-7,8-dihydropterin (R03504, EC 4.1.2.25). Catalysed by 7,8-dihydroneopterin aldolase/epimerase/oxygenase: folB (SAA6008_00520).
8) 6-(Hydroxymethyl)-7,8-dihydropterin => 6-Hydroxymethyl-7,8-dihydropterin diphosphate. ATP + 6-(Hydroxymethyl)-7,8-dihydropterin <=> AMP + 6-Hydroxymethyl-7,8-dihydropterin diphosphate (R03503, EC 2.7.6.3). Catalysed by 2-amino-4-hydroxy-6-hydroxymethyldihydropteridine diphosphokinase: folK (SAA6008_00521).
9) From the product of step 7: 6-(Hydroxymethyl)-7,8-dihydropterin => Dihydropteroate. 6-(Hydroxymethyl)-7,8-dihydropterin + 4-Aminobenzoate <=> Dihydropteroate + H2O (R03066, EC 2.5.1.15). Catalysed by dihydropteroate synthase: folP (SAA6008_00519).
10) From the product of step 8: 6-Hydroxymethyl-7,8-dihydropterin diphosphate => Dihydropteroate. 6-Hydroxymethyl-7,8-dihydropterin diphosphate + 4-Aminobenzoate <=> Diphosphate + Dihydropteroate (R03067, EC 2.5.1.15). Catalysed by dihydropteroate synthase: folP.
11) Dihydropteroate => Dihydrofolate. ATP + Dihydropteroate + L-Glutamate <=> ADP + Orthophosphate + Dihydrofolate (R02237, EC 6.3.2.12, 6.3.2.17). Catalysed by dihydrofolate synthase / folylpolyglutamate synthase: folC (SAA6008_01630).
12) Dihydrofolate <=> Tetrahydrofolate. Tetrahydrofolate + NAD+ <=> Dihydrofolate + NADH + H+ (R00936, EC 1.5.1.3). Catalysed by dihydrofolate reductase: dfrA (SAA6008_01394), SAA6008_01970. Alternatively: Tetrahydrofolate + NADP+ <=> Dihydrofolate + NADPH + H+ (R00939, EC 1.5.1.3). Catalysed by dihydrofolate reductase: dfrA, SAA6008_01970.

[PreQ1 biosynthesis, GTP => 7-Aminomethyl-7-deazaguanine (module M00988, complete in this genome)]
1) GTP => Formamidopyrimidine nucleoside triphosphate. Reaction R00428 (SAA6008_00574), as in step 1 of module M00126.
2) Formamidopyrimidine nucleoside triphosphate => 2,5-Diaminopyrimidine nucleoside triphosphate. Reaction R05046 (SAA6008_00574), as in step 2 of module M00126.
3) 2,5-Diaminopyrimidine nucleoside triphosphate => 2,5-Diamino-6-(5'-triphosphoryl-3',4'-trihydroxy-2'-oxopentyl)-amino-4-oxopyrimidine. Reaction R05048 (SAA6008_00574), as in step 3 of module M00126.
4) 2,5-Diamino-6-(5'-triphosphoryl-3',4'-trihydroxy-2'-oxopentyl)-amino-4-oxopyrimidine => 7,8-Dihydroneopterin 3'-triphosphate. Reaction R04639 (SAA6008_00574), as in step 4 of module M00126.
5) 7,8-Dihydroneopterin 3'-triphosphate => 6-Carboxy-5,6,7,8-tetrahydropterin. 7,8-Dihydroneopterin 3'-triphosphate + H2O <=> 6-Carboxy-5,6,7,8-tetrahydropterin + Acetaldehyde + Triphosphate (R09959, EC 4.1.2.50). Catalysed by 6-pyruvoyltetrahydropterin/6-carboxytetrahydropterin synthase: SAA6008_00727.
6) 6-Carboxy-5,6,7,8-tetrahydropterin => 7-Carboxy-7-carbaguanine. 6-Carboxy-5,6,7,8-tetrahydropterin <=> 7-Carboxy-7-carbaguanine + Ammonia (R10002, EC 4.3.99.3). Catalysed by 7-carboxy-7-deazaguanine synthase: queE (SAA6008_00726).
7) 7-Carboxy-7-carbaguanine => 7-Cyano-7-carbaguanine. 2 ATP + Ammonia + 7-Carboxy-7-carbaguanine <=> 2 AMP + 2 Diphosphate + 7-Cyano-7-carbaguanine (R09978, EC 6.3.4.20). Catalysed by 7-cyano-7-deazaguanine synthase: queC (SAA6008_00728).
8) 7-Cyano-7-carbaguanine => 7-Aminomethyl-7-carbaguanine. 7-Aminomethyl-7-carbaguanine + 2 NADP+ <=> 7-Cyano-7-carbaguanine + 2 NADPH + 2 H+ (R07605, EC 1.7.1.13). Catalysed by 7-cyano-7-deazaguanine reductase: folE (SAA6008_00743).

[Further reactions]
- GTP => 2,5-Diamino-6-(5-phospho-D-ribosylamino)pyrimidin-4(3H)-one. GTP + 4 H2O <=> Formate + 2,5-Diamino-6-(5-phospho-D-ribosylamino)pyrimidin-4(3H)-one + 2 Orthophosphate (R00425, EC 3.5.4.25). Catalysed by 3,4-dihydroxy 2-butanone 4-phosphate synthase / GTP cyclohydrolase II: ribA (SAA6008_01741).
- 7,8-Dihydroneopterin 3'-triphosphate => 6-Pyruvoyltetrahydropterin. 7,8-Dihydroneopterin 3'-triphosphate <=> 6-Pyruvoyltetrahydropterin + Triphosphate (R04286, EC 4.2.3.12). Catalysed by 6-pyruvoyltetrahydropterin/6-carboxytetrahydropterin synthase: SAA6008_00727.
- (8S)-3',8-Cyclo-7,8-dihydroguanosine 5'-triphosphate => Precursor Z. (8S)-3',8-Cyclo-7,8-dihydroguanosine 5'-triphosphate + H2O <=> Precursor Z + Diphosphate (R11372, EC 4.6.1.17). Catalysed by cyclic pyranopterin monophosphate synthase: moaC (SAA6008_02311).
- 7,8-Dihydroneopterin => 7,8-Dihydroxanthopterin. 7,8-Dihydroneopterin + Oxygen <=> 7,8-Dihydroxanthopterin + Formate + Glycolaldehyde (R11037, EC 1.13.11.81). Catalysed by 7,8-dihydroneopterin aldolase/epimerase/oxygenase: folB.
- 7,8-Dihydroneopterin <=> 7,8-Dihydromonapterin (R11073, EC 5.1.99.8). Catalysed by 7,8-dihydroneopterin aldolase/epimerase/oxygenase: folB.
- Dihydrofolate <=> Folate. Dihydrofolate + NAD+ <=> Folate + NADH + H+ (R02235, EC 1.5.1.3). Catalysed by dihydrofolate reductase: dfrA, SAA6008_01970.
- Folate => Tetrahydrofolate. Tetrahydrofolate + 2 NAD+ <=> Folate + 2 NADH + 2 H+ (R00937, EC 1.5.1.3). Catalysed by dihydrofolate reductase: dfrA, SAA6008_01970.
- Tetrahydrofolate <=> THF-L-glutamate. ATP + Tetrahydrofolate + L-Glutamate <=> ADP + Orthophosphate + THF-L-glutamate (R00942, EC 6.3.2.17). Catalysed by dihydrofolate synthase / folylpolyglutamate synthase: folC.
- Folate => Tetrahydrofolate. Tetrahydrofolate + 2 NADP+ <=> Folate + 2 NADPH + 2 H+ (R00940, EC 1.5.1.3). Catalysed by dihydrofolate reductase: dfrA, SAA6008_01970.
- Dihydrofolate <=> Folate. Dihydrofolate + NADP+ <=> Folate + NADPH + H+ (R02236, EC 1.5.1.3). Catalysed by dihydrofolate reductase: dfrA, SAA6008_01970.
- 7,8-Dihydrobiopterin => Tetrahydrobiopterin. Tetrahydrobiopterin + NADP+ <=> 7,8-Dihydrobiopterin + NADPH + H+ (R11765, EC 1.5.1.3). Catalysed by dihydrofolate reductase: dfrA, SAA6008_01970.
- Chorismate => 4-Amino-4-deoxychorismate. Chorismate + L-Glutamine <=> 4-Amino-4-deoxychorismate + L-Glutamate (R01716, EC 2.6.1.85). Catalysed by para-aminobenzoate synthetase component II: pabA (SAA6008_00729); para-aminobenzoate synthetase component I: pabB (SAA6008_00730).
- 4-Amino-4-deoxychorismate => 4-Aminobenzoate. 4-Amino-4-deoxychorismate <=> 4-Aminobenzoate + Pyruvate (R05553, EC 4.1.3.38). Catalysed by 4-amino-4-deoxychorismate lyase: pabC (SAA6008_00731).
- THF-polyglutamate <=> THF-polyglutamate. ATP + THF-polyglutamate(n) + L-Glutamate <=> ADP + Orthophosphate + THF-polyglutamate(n+1) (R04241, EC 6.3.2.17). Catalysed by dihydrofolate synthase / folylpolyglutamate synthase: folC.

[Other genes on the map]
- SAA6008_02305: molybdenum cofactor biosynthesis protein

[Modules complete in this genome]
- Tetrahydrofolate biosynthesis, GTP => THF (M00126)
- PreQ1 biosynthesis, GTP => 7-Aminomethyl-7-deazaguanine (M00988)
